Arginine and proline metabolism in an organism or community that the file does not name
Subsystem of iNF517_reducedFVA_splitted (gabrieletaz/MINN), a genome-scale metabolic model of an organism or community that the file does not name. It holds 15 reactions and 8 genes.
The model file names no subsystems; reactions are grouped by the subsystem or pathway that their identifiers have in BiGG, VMH, KEGG or MetaCyc, so a group may be only a fragment of its pathway.

reaction | equation | compartment | EC | gene rule | PMID
ACGK: Acetylglutamate kinase | N-Acetyl-L-glutamate + ATP → N-Acetyl-L-glutamyl 5-phosphate + ADP | cytosol | 2.7.2.8 | LLMG_RS08820 | -
AGPR_rev: N-acetyl-g-glutamyl-phosphate reductase | N-Acetyl-L-glutamyl 5-phosphate + H+ + NADPH → N-Acetyl-L-glutamate 5-semialdehyde + NADP+ + Phosphate | cytosol | 1.2.1.38 | - | -
ACOTA_rev: Acetylornithine transaminase | N-Acetyl-L-glutamate 5-semialdehyde + L-Glutamate → N2-Acetyl-L-ornithine + 2-Oxoglutarate | cytosol | 2.6.1.11 | - | -
ACOTA_fwd: Acetylornithine transaminase | N2-Acetyl-L-ornithine + 2-Oxoglutarate → N-Acetyl-L-glutamate 5-semialdehyde + L-Glutamate | cytosol | 2.6.1.11 | - | -
AGPR_fwd: N-acetyl-g-glutamyl-phosphate reductase | N-Acetyl-L-glutamate 5-semialdehyde + NADP+ + Phosphate → N-Acetyl-L-glutamyl 5-phosphate + H+ + NADPH | cytosol | 1.2.1.38 | - | -
GLU5K: Glutamate 5-kinase | ATP + L-Glutamate → ADP + L-Glutamate 5-phosphate | cytosol | 2.7.2.11 | LLMG_RS04525 | -
G5SD: Glutamate-5-semialdehyde dehydrogenase | L-Glutamate 5-phosphate + H+ + NADPH → L-Glutamate 5-semialdehyde + NADP+ + Phosphate | cytosol | 1.2.1.41 | LLMG_RS04530 | -
G5SADs_fwd: L-glutamate 5-semialdehyde dehydratase (spontaneous) | L-Glutamate 5-semialdehyde → 1-Pyrroline-5-carboxylate + H2O + H+ | cytosol | - | - | -
P5CR: Pyrroline-5-carboxylate reductase | 1-Pyrroline-5-carboxylate + 2 H+ + NADPH → NADP+ + L-Proline | cytosol | 1.5.1.2 | LLMG_RS10365 | -
G5SADs_rev: L-glutamate 5-semialdehyde dehydratase (spontaneous) | 1-Pyrroline-5-carboxylate + H2O + H+ → L-Glutamate 5-semialdehyde | cytosol | - | - | -
ARGSS: Argininosuccinate synthase | L-Aspartate + ATP + L-Citrulline → AMP + N(omega)-(L-Arginino)succinate + H+ + Diphosphate | cytosol | 6.3.4.5 | LLMG_RS00750 | -
ARGSL_fwd: Argininosuccinate lyase | N(omega)-(L-Arginino)succinate → L-Arginine + Fumarate | cytosol | 4.3.2.1 | - | -
ARGTRS_1: Arginyl tRNA synthetase | L-Arginine + ATP + TRNA(Arg) → AMP + L-Arginyl-tRNA(Arg) + H+ + Diphosphate | cytosol | - | LLMG_RS11600 | -
ARGSL_rev: Argininosuccinate lyase | L-Arginine + Fumarate → N(omega)-(L-Arginino)succinate | cytosol | 4.3.2.1 | - | -
CBPS: Carbamoyl-phosphate synthase (glutamine-hydrolysing) | 2 ATP + L-Glutamine + H2O + Bicarbonate → 2 ADP + Carbamoyl phosphate + L-Glutamate + 2 H+ + Phosphate | cytosol | 6.3.5.5 | LLMG_RS04565 and LLMG_RS05530 | -

Genes: LLMG_RS08820, LLMG_RS00750, LLMG_RS11600, LLMG_RS04565, LLMG_RS05530, LLMG_RS04530, LLMG_RS04525, LLMG_RS10365